Heavy Metal Tolerance in an organism or community that the file does not name
Subsystem of ZS_bin_12_pep (JianfengLiu1/Biohydrogen_GEMs_iMeta), a genome-scale metabolic model of an organism or community that the file does not name. It holds 4 reactions and 2 genes.
The model file names no subsystems; reactions are grouped by the subsystem or pathway that their identifiers have in BiGG, VMH, KEGG or MetaCyc, so a group may be only a fragment of its pathway.

1. Cadmium  Cd2  transport out via proton antiport  cytosolexternal
   Cadmium [cytosol] + H+ [periplasm] -> Cadmium [extracellular space] + H+ [cytosol]
   Genes: ZS_bin_12_GM000659 and ZS_bin_12_GM001166

2. Cadmium  Cd2  transport out via proton antiport  periplasmexternal
   Cadmium [periplasm] + H+ [periplasm] -> Cadmium [extracellular space] + H+ [cytosol]
   Genes: ZS_bin_12_GM000659 and ZS_bin_12_GM001166

3. Zinc  Zn2  transport out via proton antiport  cytosolexternal
   H+ [periplasm] + Zinc [cytosol] -> H+ [cytosol] + Zinc [extracellular space]
   Genes: ZS_bin_12_GM000659 or (ZS_bin_12_GM000659 and ZS_bin_12_GM001166)

4. Zinc  Zn2  transport out via proton antiport  periplasmexternal
   H+ [periplasm] + Zinc [periplasm] -> H+ [cytosol] + Zinc [extracellular space]
   Genes: ZS_bin_12_GM000659 or (ZS_bin_12_GM000659 and ZS_bin_12_GM001166)

Genes: ZS_bin_12_GM000659, ZS_bin_12_GM001166